Path2Models BMID000000142560: Sphingolipid metabolism
Organism: Bifidobacterium animalis subsp. lactis B420
3 reactions and 4 genes.
The model assigns no subsystems; reactions are grouped by the KEGG pathway of their KEGG reaction, so a group may be only a fragment of its pathway. Arrows are two-way because the pipeline did not curate directions.

reaction | equation | compartment | EC | gene rule | PMID
Digalactosylceramide galactohydrolase | H2O + lactosyl-N-acylsphingosine <-> D-galactosyl-N-acylsphingosine + D-galactopyranose | intracellular | 3.2.1.22 | W7Y_1532 or W7Y_1594 | -
D-Glucosyl-N-acylsphingosine glucohydrolase | H2O + beta-D-glucosyl-(1<->1)-ceramide <-> N-acylsphingosine + D-glucopyranose | intracellular | 3.2.1.45, 3.2.1.62 | W7Y_0050 or W7Y_1416 | -
UDP-glucose:N-acylsphingosine D-glucosyltransferase | H(+) + UDP + beta-D-glucosyl-(1<->1)-ceramide <-> N-acylsphingosine + UDP-D-glucose(2-) | intracellular | 2.4.1.80 | W7Y_0050 or W7Y_1416 | -

Genes: W7Y_1532, W7Y_1594, W7Y_0050, W7Y_1416